# Metabolic pathways - Synechocystis sp. PCC 6803 GT-I (part 1 of 7)
KEGG pathway syt01100
Organism: Synechocystis sp. PCC 6803 GT-I (Prokaryotes > Bacteria > Cyanobacteriota > Synechocystis)
Genes are placed on KEGG's reference pathway by orthology. The organism may not use every step.
Class: Pathway map

Fatty acid biosynthesis, elongation (module M00083, complete in this genome):
1. Acetyl-[acyl-carrier protein] + Malonyl-[acyl-carrier protein] <=> Acetoacetyl-[acp]. Acetyl-[acyl-carrier protein] + Malonyl-[acyl-carrier protein] <=> Acetoacetyl-[acp] + CO2 + Acyl-carrier protein (R04355, EC 2.3.1.179). Catalysed by 3-oxoacyl-[acyl-carrier-protein] synthase II: fabF (SYNGTI_0737), fabF (SYNGTI_1515).
2. Acetoacetyl-[acp] <=> (3R)-3-Hydroxybutanoyl-[acyl-carrier protein]. (3R)-3-Hydroxybutanoyl-[acyl-carrier protein] + NADP+ <=> Acetoacetyl-[acp] + NADPH + H+ (R04533, EC 1.1.1.100). Catalysed by 3-oxoacyl-[acyl-carrier protein] reductase: fabG (SYNGTI_1040), fabG (SYNGTI_2137).
3. (3R)-3-Hydroxybutanoyl-[acyl-carrier protein] <=> But-2-enoyl-[acyl-carrier protein]. (3R)-3-Hydroxybutanoyl-[acyl-carrier protein] <=> But-2-enoyl-[acyl-carrier protein] + H2O (R04428, EC 4.2.1.59). Catalysed by 3-hydroxyacyl-[acyl-carrier-protein] dehydratase: fabZ (SYNGTI_1331).
4. But-2-enoyl-[acyl-carrier protein] <=> Butyryl-[acp]. Butyryl-[acp] + NAD+ <=> But-2-enoyl-[acyl-carrier protein] + NADH + H+ (R04429, EC 1.3.1.9). Catalysed by enoyl-[acyl-carrier protein] reductase I: envM (SYNGTI_0460). Alternatively: Butyryl-[acp] + NADP+ <=> But-2-enoyl-[acyl-carrier protein] + NADPH + H+ (R04430, EC 1.3.1.10). Catalysed by enoyl-[acyl-carrier protein] reductase I: envM.
5. Butyryl-[acp] + Malonyl-[acyl-carrier protein] <=> 3-Oxohexanoyl-[acp]. Butyryl-[acp] + Malonyl-[acyl-carrier protein] <=> 3-Oxohexanoyl-[acp] + CO2 + Acyl-carrier protein (R04952, EC 2.3.1.179). Catalysed by 3-oxoacyl-[acyl-carrier-protein] synthase II: fabF.
6. 3-Oxohexanoyl-[acp] <=> (3R)-3-Hydroxyhexanoyl-[acyl-carrier protein]. (3R)-3-Hydroxyhexanoyl-[acyl-carrier protein] + NADP+ <=> 3-Oxohexanoyl-[acp] + NADPH + H+ (R04953, EC 1.1.1.100). Catalysed by 3-oxoacyl-[acyl-carrier protein] reductase: fabG.
7. (3R)-3-Hydroxyhexanoyl-[acyl-carrier protein] <=> trans-Hex-2-enoyl-[acp]. (3R)-3-Hydroxyhexanoyl-[acyl-carrier protein] <=> trans-Hex-2-enoyl-[acp] + H2O (R04954, EC 4.2.1.59). Catalysed by 3-hydroxyacyl-[acyl-carrier-protein] dehydratase: fabZ.
8. trans-Hex-2-enoyl-[acp] <=> Hexanoyl-[acp]. Hexanoyl-[acp] + NAD+ <=> trans-Hex-2-enoyl-[acp] + NADH + H+ (R04955, EC 1.3.1.9). Catalysed by enoyl-[acyl-carrier protein] reductase I: envM. Alternatively: Hexanoyl-[acp] + NADP+ <=> trans-Hex-2-enoyl-[acp] + NADPH + H+ (R04956, EC 1.3.1.10). Catalysed by enoyl-[acyl-carrier protein] reductase I: envM.
9. Hexanoyl-[acp] + Malonyl-[acyl-carrier protein] <=> 3-Oxooctanoyl-[acp]. Hexanoyl-[acp] + Malonyl-[acyl-carrier protein] <=> 3-Oxooctanoyl-[acp] + CO2 + Acyl-carrier protein (R04957, EC 2.3.1.179). Catalysed by 3-oxoacyl-[acyl-carrier-protein] synthase II: fabF.
10. 3-Oxooctanoyl-[acp] <=> (3R)-3-Hydroxyoctanoyl-[acyl-carrier protein]. (3R)-3-Hydroxyoctanoyl-[acyl-carrier protein] + NADP+ <=> 3-Oxooctanoyl-[acp] + NADPH + H+ (R04536, EC 1.1.1.100). Catalysed by 3-oxoacyl-[acyl-carrier protein] reductase: fabG.
11. (3R)-3-Hydroxyoctanoyl-[acyl-carrier protein] <=> trans-Oct-2-enoyl-[acp]. (3R)-3-Hydroxyoctanoyl-[acyl-carrier protein] <=> trans-Oct-2-enoyl-[acp] + H2O (R04537, EC 4.2.1.59). Catalysed by 3-hydroxyacyl-[acyl-carrier-protein] dehydratase: fabZ.
12. trans-Oct-2-enoyl-[acp] <=> Octanoyl-[acp]. Octanoyl-[acp] + NAD+ <=> trans-Oct-2-enoyl-[acp] + NADH + H+ (R04958, EC 1.3.1.9). Catalysed by enoyl-[acyl-carrier protein] reductase I: envM. Alternatively: Octanoyl-[acp] + NADP+ <=> trans-Oct-2-enoyl-[acp] + NADPH + H+ (R04959, EC 1.3.1.10). Catalysed by enoyl-[acyl-carrier protein] reductase I: envM.
13. Octanoyl-[acp] + Malonyl-[acyl-carrier protein] <=> 3-Oxodecanoyl-[acp]. Octanoyl-[acp] + Malonyl-[acyl-carrier protein] <=> 3-Oxodecanoyl-[acp] + CO2 + Acyl-carrier protein (R04960, EC 2.3.1.179). Catalysed by 3-oxoacyl-[acyl-carrier-protein] synthase II: fabF.
14. 3-Oxodecanoyl-[acp] <=> (3R)-3-Hydroxydecanoyl-[acyl-carrier protein]. (3R)-3-Hydroxydecanoyl-[acyl-carrier protein] + NADP+ <=> 3-Oxodecanoyl-[acp] + NADPH (R04534, EC 1.1.1.100). Catalysed by 3-oxoacyl-[acyl-carrier protein] reductase: fabG.
15. (3R)-3-Hydroxydecanoyl-[acyl-carrier protein] <=> trans-Dec-2-enoyl-[acp]. (3R)-3-Hydroxydecanoyl-[acyl-carrier protein] <=> trans-Dec-2-enoyl-[acp] + H2O (R04535, EC 4.2.1.59). Catalysed by 3-hydroxyacyl-[acyl-carrier-protein] dehydratase: fabZ.
16. trans-Dec-2-enoyl-[acp] <=> Decanoyl-[acp]. Decanoyl-[acp] + NAD+ <=> trans-Dec-2-enoyl-[acp] + NADH + H+ (R04961, EC 1.3.1.9). Catalysed by enoyl-[acyl-carrier protein] reductase I: envM. Alternatively: Decanoyl-[acp] + NADP+ <=> trans-Dec-2-enoyl-[acp] + NADPH + H+ (R04962, EC 1.3.1.10). Catalysed by enoyl-[acyl-carrier protein] reductase I: envM.
17. Decanoyl-[acp] + Malonyl-[acyl-carrier protein] <=> 3-Oxododecanoyl-[acp]. Decanoyl-[acp] + Malonyl-[acyl-carrier protein] <=> 3-Oxododecanoyl-[acp] + CO2 + Acyl-carrier protein (R04963, EC 2.3.1.179). Catalysed by 3-oxoacyl-[acyl-carrier-protein] synthase II: fabF.
18. 3-Oxododecanoyl-[acp] <=> (3R)-3-Hydroxydodecanoyl-[acyl-carrier protein]. (3R)-3-Hydroxydodecanoyl-[acyl-carrier protein] + NADP+ <=> 3-Oxododecanoyl-[acp] + NADPH + H+ (R04964, EC 1.1.1.100). Catalysed by 3-oxoacyl-[acyl-carrier protein] reductase: fabG.
19. (3R)-3-Hydroxydodecanoyl-[acyl-carrier protein] <=> trans-Dodec-2-enoyl-[acp]. (3R)-3-Hydroxydodecanoyl-[acyl-carrier protein] <=> trans-Dodec-2-enoyl-[acp] + H2O (R04965, EC 4.2.1.59). Catalysed by 3-hydroxyacyl-[acyl-carrier-protein] dehydratase: fabZ.
20. trans-Dodec-2-enoyl-[acp] <=> Dodecanoyl-[acyl-carrier protein]. Dodecanoyl-[acyl-carrier protein] + NAD+ <=> trans-Dodec-2-enoyl-[acp] + NADH + H+ (R04724, EC 1.3.1.9). Catalysed by enoyl-[acyl-carrier protein] reductase I: envM. Alternatively: Dodecanoyl-[acyl-carrier protein] + NADP+ <=> trans-Dodec-2-enoyl-[acp] + NADPH + H+ (R04725, EC 1.3.1.10). Catalysed by enoyl-[acyl-carrier protein] reductase I: envM.
21. Dodecanoyl-[acyl-carrier protein] + Malonyl-[acyl-carrier protein] <=> 3-Oxotetradecanoyl-[acp]. Dodecanoyl-[acyl-carrier protein] + Malonyl-[acyl-carrier protein] <=> 3-Oxotetradecanoyl-[acp] + CO2 + Acyl-carrier protein (R04726, EC 2.3.1.179). Catalysed by 3-oxoacyl-[acyl-carrier-protein] synthase II: fabF.
22. 3-Oxotetradecanoyl-[acp] <=> (3R)-3-Hydroxytetradecanoyl-[acyl-carrier protein]. (3R)-3-Hydroxytetradecanoyl-[acyl-carrier protein] + NADP+ <=> 3-Oxotetradecanoyl-[acp] + NADPH + H+ (R04566, EC 1.1.1.100). Catalysed by 3-oxoacyl-[acyl-carrier protein] reductase: fabG.
23. (3R)-3-Hydroxytetradecanoyl-[acyl-carrier protein] <=> trans-Tetradec-2-enoyl-[acp]. (3R)-3-Hydroxytetradecanoyl-[acyl-carrier protein] <=> trans-Tetradec-2-enoyl-[acp] + H2O (R04568, EC 4.2.1.59). Catalysed by 3-hydroxyacyl-[acyl-carrier-protein] dehydratase: fabZ.
24. trans-Tetradec-2-enoyl-[acp] <=> Tetradecanoyl-[acp]. Tetradecanoyl-[acp] + NAD+ <=> trans-Tetradec-2-enoyl-[acp] + NADH + H+ (R04966, EC 1.3.1.9). Catalysed by enoyl-[acyl-carrier protein] reductase I: envM. Alternatively: Tetradecanoyl-[acp] + NADP+ <=> trans-Tetradec-2-enoyl-[acp] + NADPH + H+ (R04967, EC 1.3.1.10). Catalysed by enoyl-[acyl-carrier protein] reductase I: envM.
25. Tetradecanoyl-[acp] + Malonyl-[acyl-carrier protein] <=> 3-Oxohexadecanoyl-[acp]. Tetradecanoyl-[acp] + Malonyl-[acyl-carrier protein] <=> 3-Oxohexadecanoyl-[acp] + CO2 + Acyl-carrier protein (R04968, EC 2.3.1.179). Catalysed by 3-oxoacyl-[acyl-carrier-protein] synthase II: fabF.
26. 3-Oxohexadecanoyl-[acp] <=> (3R)-3-Hydroxypalmitoyl-[acyl-carrier protein]. (3R)-3-Hydroxypalmitoyl-[acyl-carrier protein] + NADP+ <=> 3-Oxohexadecanoyl-[acp] + NADPH + H+ (R04543, EC 1.1.1.100). Catalysed by 3-oxoacyl-[acyl-carrier protein] reductase: fabG.
27. (3R)-3-Hydroxypalmitoyl-[acyl-carrier protein] <=> trans-Hexadec-2-enoyl-[acp]. (3R)-3-Hydroxypalmitoyl-[acyl-carrier protein] <=> trans-Hexadec-2-enoyl-[acp] + H2O (R04544, EC 4.2.1.59). Catalysed by 3-hydroxyacyl-[acyl-carrier-protein] dehydratase: fabZ.
28. trans-Hexadec-2-enoyl-[acp] <=> Hexadecanoyl-[acp]. Hexadecanoyl-[acp] + NAD+ <=> trans-Hexadec-2-enoyl-[acp] + NADH + H+ (R04969, EC 1.3.1.9). Catalysed by enoyl-[acyl-carrier protein] reductase I: envM. Alternatively: Hexadecanoyl-[acp] + NADP+ <=> trans-Hexadec-2-enoyl-[acp] + NADPH + H+ (R04970, EC 1.3.1.10). Catalysed by enoyl-[acyl-carrier protein] reductase I: envM.

Reductive pentose phosphate cycle (Calvin cycle) (module M00165, complete in this genome):
1. CO2 + D-Ribulose 1,5-bisphosphate <=> 3-Phospho-D-glycerate. D-Ribulose 1,5-bisphosphate + CO2 + H2O <=> 2 3-Phospho-D-glycerate (R00024, EC 4.1.1.39). Catalysed by ribulose-bisphosphate carboxylase large chain: rbcL (SYNGTI_2224); ribulose-bisphosphate carboxylase small chain: rbcS (SYNGTI_2226).
2. 3-Phospho-D-glycerate <=> 3-Phospho-D-glyceroyl phosphate. ATP + 3-Phospho-D-glycerate <=> ADP + 3-Phospho-D-glyceroyl phosphate (R01512, EC 2.7.2.3). Catalysed by phosphoglycerate kinase: pgk (SYNGTI_1949).
3. 3-Phospho-D-glyceroyl phosphate <=> D-Glyceraldehyde 3-phosphate. D-Glyceraldehyde 3-phosphate + Orthophosphate + NAD+ <=> 3-Phospho-D-glyceroyl phosphate + NADH + H+ (R01061, EC 1.2.1.12, 1.2.1.59). Catalysed by glyceraldehyde 3-phosphate dehydrogenase (phosphorylating): gap1 (SYNGTI_1035); glyceraldehyde-3-phosphate dehydrogenase (NAD(P)+) (phosphorylating): gap2 (SYNGTI_2928). Alternatively: D-Glyceraldehyde 3-phosphate + Orthophosphate + NADP+ <=> 3-Phospho-D-glyceroyl phosphate + NADPH + H+ (R01063, EC 1.2.1.59). Catalysed by glyceraldehyde-3-phosphate dehydrogenase (NAD(P)+) (phosphorylating): gap2.
4. D-Glyceraldehyde 3-phosphate <=> Glycerone phosphate (R01015, EC 5.3.1.1). Catalysed by triosephosphate isomerase (TIM): tpi (SYNGTI_2179).
5. D-Glyceraldehyde 3-phosphate + Glycerone phosphate <=> D-Fructose 1,6-bisphosphate. D-Fructose 1,6-bisphosphate <=> Glycerone phosphate + D-Glyceraldehyde 3-phosphate (R01068, EC 4.1.2.13). Catalysed by fructose-bisphosphate aldolase, class I: fda (SYNGTI_1829); fructose-bisphosphate aldolase, class II: fbaA (SYNGTI_2218).
6. D-Fructose 1,6-bisphosphate <=> D-Fructose 6-phosphate. D-Fructose 1,6-bisphosphate + H2O <=> D-Fructose 6-phosphate + Orthophosphate (R00762, EC 3.1.3.11). Catalysed by fructose-1,6-bisphosphatase I: fbp (SYNGTI_1844); fructose-1,6-bisphosphatase II / sedoheptulose-1,7-bisphosphatase: glpX (SYNGTI_1412).
7. D-Fructose 6-phosphate + D-Glyceraldehyde 3-phosphate <=> D-Erythrose 4-phosphate + D-Xylulose 5-phosphate (R01067, EC 2.2.1.1). Catalysed by transketolase: tktA (SYNGTI_0736).
8. D-Erythrose 4-phosphate + Glycerone phosphate <=> Sedoheptulose 1,7-bisphosphate. Sedoheptulose 1,7-bisphosphate <=> Glycerone phosphate + D-Erythrose 4-phosphate (R01829, EC 4.1.2.13). Catalysed by fructose-bisphosphate aldolase, class I: fda; fructose-bisphosphate aldolase, class II: fbaA.
9. From the product of step 7: D-Erythrose 4-phosphate + D-Fructose 6-phosphate <=> Sedoheptulose 7-phosphate + D-Glyceraldehyde 3-phosphate. Sedoheptulose 7-phosphate + D-Glyceraldehyde 3-phosphate <=> D-Erythrose 4-phosphate + D-Fructose 6-phosphate (R08575, EC 2.2.1.2). Catalysed by transaldolase: talB (SYNGTI_0236).
10. From the product of step 8: Sedoheptulose 1,7-bisphosphate <=> Sedoheptulose 7-phosphate. Sedoheptulose 1,7-bisphosphate + H2O <=> Sedoheptulose 7-phosphate + Orthophosphate (R01845, EC 3.1.3.11, 3.1.3.37). Catalysed by fructose-1,6-bisphosphatase II / sedoheptulose-1,7-bisphosphatase: glpX.
11. Sedoheptulose 7-phosphate + D-Glyceraldehyde 3-phosphate <=> D-Ribose 5-phosphate + D-Xylulose 5-phosphate (R01641, EC 2.2.1.1). Catalysed by transketolase: tktA.
12. D-Ribose 5-phosphate <=> D-Ribulose 5-phosphate (R01056, EC 5.3.1.6). Catalysed by ribose 5-phosphate isomerase A: rpiA (SYNGTI_2449); ribose 5-phosphate isomerase B: rpiB (SYNGTI_1753).
13. From the product of step 11: D-Xylulose 5-phosphate <=> D-Ribulose 5-phosphate. D-Ribulose 5-phosphate <=> D-Xylulose 5-phosphate (R01529, EC 5.1.3.1). Catalysed by ribulose-phosphate 3-epimerase: cfxE (SYNGTI_1562).
14. D-Ribulose 5-phosphate <=> D-Ribulose 1,5-bisphosphate. ATP + D-Ribulose 5-phosphate <=> ADP + D-Ribulose 1,5-bisphosphate (R01523, EC 2.7.1.19). Catalysed by phosphoribulokinase: prk (SYNGTI_1883).

Tocopherol/tocotorienol biosynthesis, homogentisate + phytyl/geranylgeranyl-PP => tocopherol/tocotorienol (module M00112, complete in this genome):
1. Phytyl diphosphate + Homogentisate <=> 2-Methyl-6-phytylquinol. Phytyl diphosphate + Homogentisate <=> 2-Methyl-6-phytylquinol + Diphosphate + CO2 (R07500, EC 2.5.1.115). Catalysed by homogentisate phytyltransferase / homogentisate geranylgeranyltransferase: ubiA (SYNGTI_1198).
2. 2-Methyl-6-phytylquinol <=> 2,3-Dimethyl-5-phytylquinol. 2-Methyl-6-phytylquinol + S-Adenosyl-L-methionine <=> 2,3-Dimethyl-5-phytylquinol + S-Adenosyl-L-homocysteine (R07501, EC 2.1.1.295). Catalysed by MPBQ/MSBQ methyltransferase: sll0418 (SYNGTI_1913).
3. 2,3-Dimethyl-5-phytylquinol <=> gamma-Tocopherol (R07502, EC 5.5.1.24). Catalysed by tocopherol cyclase: slr1737 (SYNGTI_1199).
4. gamma-Tocopherol <=> alpha-Tocopherol. S-Adenosyl-L-methionine + gamma-Tocopherol <=> S-Adenosyl-L-homocysteine + alpha-Tocopherol (R07236, EC 2.1.1.95). Catalysed by tocopherol O-methyltransferase: slr0089 (SYNGTI_2599).
5. From the product of step 1: 2-Methyl-6-phytylquinol <=> delta-Tocopherol (R07503, EC 5.5.1.24). Catalysed by tocopherol cyclase: slr1737.
6. delta-Tocopherol <=> beta-Tocopherol. delta-Tocopherol + S-Adenosyl-L-methionine <=> beta-Tocopherol + S-Adenosyl-L-homocysteine (R07504, EC 2.1.1.95). Catalysed by tocopherol O-methyltransferase: slr0089.
7. From the substrate of step 1: Geranylgeranyl diphosphate + Homogentisate <=> 6-Geranylgeranyl-2-methylbenzene-1,4-diol. Geranylgeranyl diphosphate + Homogentisate <=> Diphosphate + 6-Geranylgeranyl-2-methylbenzene-1,4-diol + CO2 (R10708, EC 2.5.1.116). Catalysed by homogentisate phytyltransferase / homogentisate geranylgeranyltransferase: ubiA.
8. 6-Geranylgeranyl-2-methylbenzene-1,4-diol <=> 6-Geranylgeranyl-2,3-dimethylbenzene-1,4-diol. S-Adenosyl-L-methionine + 6-Geranylgeranyl-2-methylbenzene-1,4-diol <=> S-Adenosyl-L-homocysteine + 6-Geranylgeranyl-2,3-dimethylbenzene-1,4-diol (R10710, EC 2.1.1.295). Catalysed by MPBQ/MSBQ methyltransferase: sll0418.
9. 6-Geranylgeranyl-2,3-dimethylbenzene-1,4-diol <=> gamma-Tocotrienol. gamma-Tocotrienol <=> 6-Geranylgeranyl-2,3-dimethylbenzene-1,4-diol (R10624, EC 5.5.1.24). Catalysed by tocopherol cyclase: slr1737.
10. gamma-Tocotrienol <=> alpha-Tocotrienol. S-Adenosyl-L-methionine + gamma-Tocotrienol <=> S-Adenosyl-L-homocysteine + alpha-Tocotrienol (R10491, EC 2.1.1.95). Catalysed by tocopherol O-methyltransferase: slr0089.
11. From the product of step 7: 6-Geranylgeranyl-2-methylbenzene-1,4-diol <=> delta-Tocotrienol. delta-Tocotrienol <=> 6-Geranylgeranyl-2-methylbenzene-1,4-diol (R10623, EC 5.5.1.24). Catalysed by tocopherol cyclase: slr1737.
12. delta-Tocotrienol <=> beta-Tocotrienol. S-Adenosyl-L-methionine + delta-Tocotrienol <=> S-Adenosyl-L-homocysteine + beta-Tocotrienol (R10492, EC 2.1.1.95). Catalysed by tocopherol O-methyltransferase: slr0089.

De novo purine biosynthesis, PRPP + glutamine => IMP (module M00048, complete in this genome):
1. 5-Phospho-alpha-D-ribose 1-diphosphate + L-Glutamine <=> 5-Phosphoribosylamine. 5-Phosphoribosylamine + Diphosphate + L-Glutamate <=> L-Glutamine + 5-Phospho-alpha-D-ribose 1-diphosphate + H2O (R01072, EC 2.4.2.14). Catalysed by amidophosphoribosyltransferase: purF (SYNGTI_2167).
2. 5-Phosphoribosylamine <=> 5'-Phosphoribosylglycinamide. ATP + 5-Phosphoribosylamine + Glycine <=> ADP + Orthophosphate + 5'-Phosphoribosylglycinamide (R04144, EC 6.3.4.13). Catalysed by phosphoribosylamine---glycine ligase: purD (SYNGTI_1751).
3. 5'-Phosphoribosylglycinamide <=> 5'-Phosphoribosyl-N-formylglycinamide. 10-Formyltetrahydrofolate + 5'-Phosphoribosylglycinamide <=> Tetrahydrofolate + 5'-Phosphoribosyl-N-formylglycinamide (R04325, EC 2.1.2.2). Catalysed by phosphoribosylglycinamide formyltransferase 1: purN (SYNGTI_2348). Alternatively: Formate + ATP + 5'-Phosphoribosylglycinamide <=> ADP + Orthophosphate + 5'-Phosphoribosyl-N-formylglycinamide (R06974, EC 6.3.1.21). Catalysed by phosphoribosylglycinamide formyltransferase 2: purT (SYNGTI_1227).
4. 5'-Phosphoribosyl-N-formylglycinamide <=> 2-(Formamido)-N1-(5'-phosphoribosyl)acetamidine. ATP + 5'-Phosphoribosyl-N-formylglycinamide + L-Glutamine + H2O <=> ADP + Orthophosphate + 2-(Formamido)-N1-(5'-phosphoribosyl)acetamidine + L-Glutamate (R04463, EC 6.3.5.3). Catalysed by phosphoribosylformylglycinamidine synthase subunit PurS: slr0519 (SYNGTI_2635); phosphoribosylformylglycinamidine synthase subunit PurQ / glutaminase: purL (SYNGTI_2636); phosphoribosylformylglycinamidine synthase subunit PurL: purL (SYNGTI_0068).
5. 2-(Formamido)-N1-(5'-phosphoribosyl)acetamidine <=> Aminoimidazole ribotide. ATP + 2-(Formamido)-N1-(5'-phosphoribosyl)acetamidine <=> ADP + Orthophosphate + Aminoimidazole ribotide (R04208, EC 6.3.3.1). Catalysed by phosphoribosylformylglycinamidine cyclo-ligase: purM (SYNGTI_2558).
6. Aminoimidazole ribotide <=> 5-Carboxyamino-1-(5-phospho-D-ribosyl)imidazole. ATP + Aminoimidazole ribotide + HCO3- <=> ADP + Orthophosphate + 5-Carboxyamino-1-(5-phospho-D-ribosyl)imidazole (R07404, EC 6.3.4.18). Catalysed by 5-(carboxyamino)imidazole ribonucleotide synthase: purK (SYNGTI_3137).
7. 5-Carboxyamino-1-(5-phospho-D-ribosyl)imidazole <=> 1-(5-Phospho-D-ribosyl)-5-amino-4-imidazolecarboxylate (R07405, EC 5.4.99.18). Catalysed by 5-(carboxyamino)imidazole ribonucleotide mutase: purE (SYNGTI_2884).
8. 1-(5-Phospho-D-ribosyl)-5-amino-4-imidazolecarboxylate <=> 1-(5'-Phosphoribosyl)-5-amino-4-(N-succinocarboxamide)-imidazole. ATP + 1-(5-Phospho-D-ribosyl)-5-amino-4-imidazolecarboxylate + L-Aspartate <=> ADP + Orthophosphate + 1-(5'-Phosphoribosyl)-5-amino-4-(N-succinocarboxamide)-imidazole (R04591, EC 6.3.2.6). Catalysed by phosphoribosylaminoimidazole-succinocarboxamide synthase: purC (SYNGTI_0937).
9. 1-(5'-Phosphoribosyl)-5-amino-4-(N-succinocarboxamide)-imidazole <=> 1-(5'-Phosphoribosyl)-5-amino-4-imidazolecarboxamide. 1-(5'-Phosphoribosyl)-5-amino-4-(N-succinocarboxamide)-imidazole <=> Fumarate + 1-(5'-Phosphoribosyl)-5-amino-4-imidazolecarboxamide (R04559, EC 4.3.2.2). Catalysed by adenylosuccinate lyase: purB (SYNGTI_1909).
10. 1-(5'-Phosphoribosyl)-5-amino-4-imidazolecarboxamide <=> 1-(5'-Phosphoribosyl)-5-formamido-4-imidazolecarboxamide. 10-Formyltetrahydrofolate + 1-(5'-Phosphoribosyl)-5-amino-4-imidazolecarboxamide <=> Tetrahydrofolate + 1-(5'-Phosphoribosyl)-5-formamido-4-imidazolecarboxamide (R04560, EC 2.1.2.3). Catalysed by phosphoribosylaminoimidazolecarboxamide formyltransferase / IMP cyclohydrolase: purH (SYNGTI_3154).
11. 1-(5'-Phosphoribosyl)-5-formamido-4-imidazolecarboxamide <=> IMP. IMP + H2O <=> 1-(5'-Phosphoribosyl)-5-formamido-4-imidazolecarboxamide (R01127, EC 3.5.4.10). Catalysed by phosphoribosylaminoimidazolecarboxamide formyltransferase / IMP cyclohydrolase: purH.

Pentose phosphate pathway (Pentose phosphate cycle) (module M00004, complete in this genome):
1. beta-D-Glucose 6-phosphate <=> D-Glucono-1,5-lactone 6-phosphate. beta-D-Glucose 6-phosphate + NADP+ <=> D-Glucono-1,5-lactone 6-phosphate + NADPH + H+ (R02736, EC 1.1.1.363, 1.1.1.49). Catalysed by glucose-6-phosphate 1-dehydrogenase: zwf (SYNGTI_0877). Alternatively: beta-D-Glucose 6-phosphate + NAD+ <=> D-Glucono-1,5-lactone 6-phosphate + NADH + H+ (R10907, EC 1.1.1.363). Catalysed by glucose-6-phosphate 1-dehydrogenase: zwf.
2. D-Glucono-1,5-lactone 6-phosphate <=> 6-Phospho-D-gluconate. D-Glucono-1,5-lactone 6-phosphate + H2O <=> 6-Phospho-D-gluconate (R02035, EC 3.1.1.31). Catalysed by 6-phosphogluconolactonase: pgl (SYNGTI_3021).
3. 6-Phospho-D-gluconate <=> D-Ribulose 5-phosphate. 6-Phospho-D-gluconate + NADP+ <=> D-Ribulose 5-phosphate + CO2 + NADPH + H+ (R01528, EC 1.1.1.44). Catalysed by 6-phosphogluconate dehydrogenase: gnd (SYNGTI_2140). Alternatively: 6-Phospho-D-gluconate + NAD+ <=> D-Ribulose 5-phosphate + CO2 + NADH + H+ (R10221, EC 1.1.1.343). Catalysed by 6-phosphogluconate dehydrogenase: gnd.
4. D-Ribulose 5-phosphate <=> D-Xylulose 5-phosphate. Reaction R01529 (cfxE), as in step 13 of module M00165.
5. From the product of step 3: D-Ribulose 5-phosphate <=> D-Ribose 5-phosphate. Reaction R01056 (rpiA, rpiB), as in step 12 of module M00165.
6. D-Ribose 5-phosphate + D-Xylulose 5-phosphate <=> Sedoheptulose 7-phosphate + D-Glyceraldehyde 3-phosphate. Reaction R01641 (tktA), as in step 11 of module M00165.
7. Sedoheptulose 7-phosphate + D-Glyceraldehyde 3-phosphate <=> D-Erythrose 4-phosphate + D-Fructose 6-phosphate. Reaction R08575 (talB), as in step 9 of module M00165.
8. D-Erythrose 4-phosphate + D-Xylulose 5-phosphate <=> D-Fructose 6-phosphate + D-Glyceraldehyde 3-phosphate. Reaction R01067 (tktA), as in step 7 of module M00165.
9. D-Fructose 6-phosphate <=> alpha-D-Glucose 6-phosphate. alpha-D-Glucose 6-phosphate <=> D-Fructose 6-phosphate (R13199, EC 5.3.1.9). Catalysed by glucose-6-phosphate isomerase: pgi (SYNGTI_1593).
10. alpha-D-Glucose 6-phosphate <=> beta-D-Glucose 6-phosphate (R02739, EC 5.3.1.9). Catalysed by glucose-6-phosphate isomerase: pgi.

Valine/isoleucine biosynthesis, pyruvate => valine / 2-oxobutanoate => isoleucine (module M00019, complete in this genome):
1. Pyruvate <=> (S)-2-Acetolactate. (S)-2-Acetolactate + CO2 <=> 2 Pyruvate (R00226, EC 2.2.1.6). Catalysed by acetolactate synthase I/II/III large subunit: ilvG (SYNGTI_1401), ilvB (SYNGTI_1408); acetolactate synthase I/III small subunit: ilvN (SYNGTI_2311).
2. (S)-2-Acetolactate <=> 3-Hydroxy-3-methyl-2-oxobutanoic acid (R05071, EC 1.1.1.86). Catalysed by ketol-acid reductoisomerase: ilvC (SYNGTI_2961).
3. 3-Hydroxy-3-methyl-2-oxobutanoic acid => (R)-2,3-Dihydroxy-3-methylbutanoate. (R)-2,3-Dihydroxy-3-methylbutanoate + NADP+ <=> 3-Hydroxy-3-methyl-2-oxobutanoic acid + NADPH + H+ (R04440, EC 1.1.1.86). Catalysed by ketol-acid reductoisomerase: ilvC.
Alternative to steps 2-3: (S)-2-Acetolactate => (R)-2,3-Dihydroxy-3-methylbutanoate. (R)-2,3-Dihydroxy-3-methylbutanoate + NADP+ <=> (S)-2-Acetolactate + NADPH + H+ (R04439, EC 1.1.1.86). Catalysed by ketol-acid reductoisomerase: ilvC.
4. (R)-2,3-Dihydroxy-3-methylbutanoate <=> 3-Methyl-2-oxobutanoic acid. (R)-2,3-Dihydroxy-3-methylbutanoate <=> 3-Methyl-2-oxobutanoic acid + H2O (R04441, EC 4.2.1.9). Catalysed by dihydroxy-acid dehydratase: ilvD (SYNGTI_3100).
5. 3-Methyl-2-oxobutanoic acid <=> L-Valine. L-Valine + 2-Oxoglutarate <=> 3-Methyl-2-oxobutanoic acid + L-Glutamate (R01214, EC 2.6.1.42). Catalysed by branched-chain amino acid aminotransferase: ilvE (SYNGTI_2828).
6. New starting compound: 2-Oxobutanoate <=> (S)-2-Aceto-2-hydroxybutanoate. Pyruvate + 2-Oxobutanoate <=> (S)-2-Aceto-2-hydroxybutanoate + CO2 (R08648, EC 2.2.1.6). Catalysed by acetolactate synthase I/II/III large subunit: ilvG, ilvB; acetolactate synthase I/III small subunit: ilvN.
7. (S)-2-Aceto-2-hydroxybutanoate <=> (R)-3-Hydroxy-3-methyl-2-oxopentanoate (R05069, EC 1.1.1.86). Catalysed by ketol-acid reductoisomerase: ilvC.
8. (R)-3-Hydroxy-3-methyl-2-oxopentanoate => (R)-2,3-Dihydroxy-3-methylpentanoate. (R)-2,3-Dihydroxy-3-methylpentanoate + NADP+ <=> (R)-3-Hydroxy-3-methyl-2-oxopentanoate + NADPH + H+ (R05068, EC 1.1.1.86). Catalysed by ketol-acid reductoisomerase: ilvC.
9. (R)-2,3-Dihydroxy-3-methylpentanoate <=> (S)-3-Methyl-2-oxopentanoic acid. (R)-2,3-Dihydroxy-3-methylpentanoate <=> (S)-3-Methyl-2-oxopentanoic acid + H2O (R05070, EC 4.2.1.9). Catalysed by dihydroxy-acid dehydratase: ilvD.
10. (S)-3-Methyl-2-oxopentanoic acid <=> L-Isoleucine. L-Isoleucine + 2-Oxoglutarate <=> (S)-3-Methyl-2-oxopentanoic acid + L-Glutamate (R02199, EC 2.6.1.42). Catalysed by branched-chain amino acid aminotransferase: ilvE.

Glycolysis (Embden-Meyerhof pathway), glucose => pyruvate (module M00001, complete in this genome):
1. alpha-D-Glucose <=> alpha-D-Glucose 6-phosphate. ATP + alpha-D-Glucose <=> ADP + alpha-D-Glucose 6-phosphate (R01786, EC 2.7.1.2). Catalysed by glucokinase: glk (SYNGTI_2648); glucokinase: xylR (SYNGTI_2067).
2. alpha-D-Glucose 6-phosphate <=> D-Fructose 6-phosphate. Reaction R13199 (pgi), as in step 9 of module M00004.
3. D-Fructose 6-phosphate <=> D-Fructose 1,6-bisphosphate. ATP + D-Fructose 6-phosphate <=> ADP + D-Fructose 1,6-bisphosphate (R00756, EC 2.7.1.11). Catalysed by ATP-dependent phosphofructokinase / diphosphate-dependent phosphofructokinase: pfkA (SYNGTI_0269), pfkA (SYNGTI_2806).
4. D-Fructose 1,6-bisphosphate <=> Glycerone phosphate + D-Glyceraldehyde 3-phosphate. Reaction R01068 (fda, fbaA), as in step 5 of module M00165.
5. Glycerone phosphate <=> D-Glyceraldehyde 3-phosphate. Reaction R01015 (tpi), as in step 4 of module M00165.
6. D-Glyceraldehyde 3-phosphate <=> 3-Phospho-D-glyceroyl phosphate. Reaction R01061 (gap1, gap2), as in step 3 of module M00165. Alternatively: Reaction R01063 (gap2), as in step 3 of module M00165.
7. 3-Phospho-D-glyceroyl phosphate <=> 3-Phospho-D-glycerate. Reaction R01512 (pgk), as in step 2 of module M00165.
8. 3-Phospho-D-glycerate <=> 2-Phospho-D-glycerate. 2-Phospho-D-glycerate <=> 3-Phospho-D-glycerate (R01518, EC 5.4.2.12). Catalysed by 2,3-bisphosphoglycerate-independent phosphoglycerate mutase: yibO (SYNGTI_2039).
9. 2-Phospho-D-glycerate <=> Phosphoenolpyruvate. 2-Phospho-D-glycerate <=> Phosphoenolpyruvate + H2O (R00658, EC 4.2.1.11). Catalysed by enolase 1/2/3: eno (SYNGTI_3042).
10. Phosphoenolpyruvate <=> Pyruvate. ATP + Pyruvate <=> ADP + Phosphoenolpyruvate (R00200, EC 2.7.1.40). Catalysed by pyruvate kinase: pykF (SYNGTI_1000), pykF (SYNGTI_2658).

Heme biosynthesis, plants and bacteria, glutamate => heme (module M00121, complete in this genome):
1. L-Glutamate <=> L-Glutamyl-tRNA(Glu). tRNA(Glu) + L-Glutamate + ATP <=> L-Glutamyl-tRNA(Glu) + Diphosphate + AMP (R05578, EC 6.1.1.17). Catalysed by glutamyl-tRNA synthetase: gltX (SYNGTI_2465).
2. L-Glutamyl-tRNA(Glu) <=> (S)-4-Amino-5-oxopentanoate. L-Glutamyl-tRNA(Glu) + NADPH + H+ <=> (S)-4-Amino-5-oxopentanoate + tRNA(Glu) + NADP+ (R04109, EC 1.2.1.70). Catalysed by glutamyl-tRNA reductase: hemA (SYNGTI_1162).
3. (S)-4-Amino-5-oxopentanoate <=> 5-Aminolevulinate. 5-Aminolevulinate <=> (S)-4-Amino-5-oxopentanoate (R02272, EC 5.4.3.8). Catalysed by glutamate-1-semialdehyde 2,1-aminomutase: hemL (SYNGTI_2219).
4. 5-Aminolevulinate <=> Porphobilinogen. 2 5-Aminolevulinate <=> Porphobilinogen + 2 H2O (R00036, EC 4.2.1.24). Catalysed by porphobilinogen synthase: hemB (SYNGTI_1491).
5. Porphobilinogen <=> Hydroxymethylbilane. 4 Porphobilinogen + H2O <=> Hydroxymethylbilane + 4 Ammonia (R00084, EC 2.5.1.61). Catalysed by hydroxymethylbilane synthase: hemC (SYNGTI_1129).
6. Hydroxymethylbilane <=> Uroporphyrinogen III. Hydroxymethylbilane <=> Uroporphyrinogen III + H2O (R03165, EC 4.2.1.75). Catalysed by uroporphyrinogen III methyltransferase / synthase: hemD (SYNGTI_2099).
7. Uroporphyrinogen III <=> Coproporphyrinogen III. Uroporphyrinogen III <=> Coproporphyrinogen III + 4 CO2 (R03197, EC 4.1.1.37). Catalysed by uroporphyrinogen decarboxylase: hemE (SYNGTI_2860).
8. Coproporphyrinogen III <=> Protoporphyrinogen IX. Coproporphyrinogen III + Oxygen <=> Protoporphyrinogen IX + 2 CO2 + 2 H2O (R03220, EC 1.3.3.3). Catalysed by coproporphyrinogen III oxidase: hemF (SYNGTI_0287). Alternatively: Coproporphyrinogen III + 2 S-Adenosyl-L-methionine <=> Protoporphyrinogen IX + 2 CO2 + 2 L-Methionine + 2 5'-Deoxyadenosine (R06895, EC 1.3.98.3). Catalysed by oxygen-independent coproporphyrinogen III oxidase: hemN (SYNGTI_1643).
9. Protoporphyrinogen IX <=> Protoporphyrin. Protoporphyrinogen IX + 3 Acceptor <=> Protoporphyrin + 3 Reduced acceptor (R12605, EC 1.3.99.-). Catalysed by protoporphyrinogen IX oxidase: slr1790 (SYNGTI_0232).
10. Protoporphyrin <=> Heme. Protoporphyrin + Fe2+ <=> Heme + 2 H+ (R00310, EC 4.98.1.1). Catalysed by protoporphyrin/coproporphyrin ferrochelatase: hemH (SYNGTI_2560).

Lycopene biosynthesis, geranylgeranyl-PP => lycopene (module M00097, complete in this genome):
1. Geranylgeranyl diphosphate <=> Prephytoene diphosphate. 2 Geranylgeranyl diphosphate <=> Diphosphate + Prephytoene diphosphate (R02065, EC 2.5.1.32). Catalysed by 15-cis-phytoene synthase: pys (SYNGTI_1272).
